Path2Models BMID000000142692: Carbon fixation pathways in prokaryotes
Organism: Borrelia afzelii HLJ01
6 reactions and 5 genes.
The model assigns no subsystems; reactions are grouped by the KEGG pathway of their KEGG reaction, so a group may be only a fragment of its pathway. Arrows are two-way because the pipeline did not curate directions.

reaction | equation | compartment | EC | gene rule | PMID
Acetyl-CoA:acetyl-CoA C-acetyltransferase | CoA + acetoacetyl-CoA(4-) <-> 2 acetyl-CoA(4-) | intracellular | 2.3.1.16, 2.3.1.9 | BafHLJ01_0113 | -
acetyl-CoA:phosphate acetyltransferase | CoA + acetyl phosphate(2-) <-> acetyl-CoA(4-) + phosphate | intracellular | 2.3.1.8 | BafHLJ01_0645 | -
ATP:acetate phosphotransferase | acetyl phosphate(2-) + ADP <-> acetate + ATP | intracellular | 2.7.2.1, 2.7.2.15 | BafHLJ01_0684 | -
5,10-methylenetetrahydrofolate:NADP+ oxidoreductase | (6R)-5,10-methylenetetrahydrofolate + NADP(+) <-> (6R)-5,10-methenyltetrahydrofolate + NADPH | intracellular | 1.5.1.5 | BafHLJ01_0028 | -
5,10-Methenyltetrahydrofolate 5-hydrolase (decyclizing) | H2O + (6R)-5,10-methenyltetrahydrofolate <-> H(+) + 10-formyltetrahydrofolate(2-) | intracellular | 3.5.4.9, 6.3.4.3 | BafHLJ01_0028 | -
ATP:pyruvate,water phosphotransferase | H2O + pyruvate + ATP <-> 2 H(+) + AMP + phosphoenolpyruvate + phosphate | intracellular | 2.7.9.2 | BafHLJ01_0381 | -

Genes: BafHLJ01_0113, BafHLJ01_0645, BafHLJ01_0684, BafHLJ01_0028, BafHLJ01_0381